Carbohydrate Metabolism in an organism or community that the file does not name
Subsystem of SRR9206022.asm1 (Gibbons-Lab/2021_microbiome_course_data), a genome-scale metabolic model of an organism or community that the file does not name. It holds 7 reactions and 4 genes.
The model file names no subsystems; reactions are grouped by the subsystem or pathway that their identifiers have in BiGG, VMH, KEGG or MetaCyc, so a group may be only a fragment of its pathway.

- Acetate + ATP → Acetyl adenylate + Diphosphate in the cytosol. Acetate CoA ligase AMP-forming, encoded by k141_815_193.
- Acetyl adenylate + CoA ⇌ Acetyl-CoA + AMP in the cytosol. Acetyl adenylate CoA ligase AMP-forming, encoded by k141_815_193.
- D-Glucose ⇌ Beta-D-Glucose in the cytosol. Alpha-D-Glucose 1-epimerase, no gene assigned.
- ATP + Beta-D-Glucose → ADP + Beta D glucose 6 phosphate + H+ in the cytosol. ATP D-glucose 6-phosphotransferase, encoded by k141_326_16.
- Alpha D-glucose ⇌ D-Glucose in the cytosol. Aldose 1-epimerase (EC 5.1.3.3), encoded by k141_65_16.
- ATP + D-Glucose → ADP + D-Glucose 6-phosphate + H+ in the cytosol. Hexokinase (D-glucose:ATP), encoded by k141_326_16.
- ATP + D-Ribose → ADP + Alpha-D-Ribose 5-phosphate + H+ in the cytosol. Ribokinase reversible, encoded by k141_655_59.